One subsystem of ModelinRefCondition_glyald (SystemsBioinformatics/cbmpy), a genome-scale metabolic model of an organism or community that the file does not name: 34 reactions.
The model file names no subsystems; reactions are grouped by the subsystem or pathway that their identifiers have in BiGG, VMH, KEGG or MetaCyc, so a group may be only a fragment of its pathway.

reaction | equation | compartment | EC | gene rule | PMID
L-hydroxyproline reductase (NADP) | 2 H+ + Nicotinamide adenine dinucleotide phosphate - reduced + L-1-Pyrroline-3-hydroxy-5-carboxylate ⇌ Nicotinamide adenine dinucleotide phosphate + trans-4-Hydroxy-L-proline | cytosol | 1.5.1.12, 1.5.1.2 | - | -
L-hydroxyproline reductase (NAD) | 2 H+ + Nicotinamide adenine dinucleotide - reduced + L-1-Pyrroline-3-hydroxy-5-carboxylate ⇌ Nicotinamide adenine dinucleotide + trans-4-Hydroxy-L-proline | cytosol | 1.5.1.12, 1.5.1.2 | - | -
L-Proline,2-oxoglutarate:oxygen oxidoreductase (4-hydroxylating) (ER) | O2 + L-Proline + 2-Oxoglutarate ⇌ Succinate + CO2 + trans-4-Hydroxy-L-proline | cytosol | 1.14.11, 1.14.11.2 | - | -
Carbamate kinase | ATP + CO2 + Ammonium → ADP + 2 H+ + Carbamoyl phosphate | cytosol | - | - | -
ornithine carbamoyltransferase | Carbamoyl phosphate + Ornithine ⇌ H+ + Phosphate + L-Citrulline | cytosol | 2.1.3.3 | - | -
argininosuccinate synthase | ATP + L-Aspartate + L-Citrulline → H+ + Diphosphate + AMP + N(omega)-(L-Arginino)succinate | cytosol | 6.3.4.5 | - | -
argininosuccinate lyase | N(omega)-(L-Arginino)succinate ⇌ Fumarate + L-Arginine | cytosol | 4.3.2.1 | - | -
arginine decarboxylase | H+ + L-Arginine → CO2 + Agmatine | cytosol | 4.1.1.19 | - | -
agmatinase | H2O + Agmatine → Putrescine + Urea | cytosol | 3.5.3.11 | - | -
spermidine synthase | Putrescine + S-Adenosylmethioninamine → H+ + 5-Methylthioadenosine + Spermidine | cytosol | 2.5.1.16 | - | -
5'-methylthioadenosine phosphorylase | Phosphate + 5-Methylthioadenosine → Adenine + 5-Methylthio-5-deoxy-D-ribose 1-phosphate | cytosol | 2.4.2.28 | - | -
5-methylthioribose-1-phosphate isomerase | 5-Methylthio-5-deoxy-D-ribose 1-phosphate → 5-Methylthio-5-deoxy-D-ribulose 1-phosphate | cytosol | 5.3.1.23 | - | -
amidase | H2O + 4-Guanidinobutanamide → Ammonium + 4-Guanidinobutanoate | cytosol | 3.5.1.4 | - | -
4 Guanidinobutanoate | 4-Guanidinobutanal + Nicotinamide adenine dinucleotide + H2O ⇌ 4-Guanidinobutanoate + Nicotinamide adenine dinucleotide - reduced + H+ | cytosol | 1.2.1.54 | - | -
4-Guanidinobutanoate amidinohydrolase | 4-Guanidinobutanoate + H2O → 4-Aminobutanoate + Urea | cytosol | 3.5.3.7 | - | -
4-aminobutyrate transaminase | 4-Aminobutanoate + 2-Oxoglutarate → L-Glutamate + Succinic semialdehyde | cytosol | 2.6.1.19 | - | -
N-acetylglutamate synthase | Acetyl-CoA + L-Glutamate → H+ + N-Acetyl-L-glutamate + Coenzyme A | cytosol | 2.3.1.1 | - | -
acetylglutamate kinase | ATP + N-Acetyl-L-glutamate → ADP + N-Acetyl-L-glutamyl 5-phosphate | cytosol | 2.7.2.8 | - | -
N-acetyl-g-glutamyl-phosphate reductase | Nicotinamide adenine dinucleotide phosphate + Phosphate + N-Acetyl-L-glutamate 5-semialdehyde ⇌ H+ + Nicotinamide adenine dinucleotide phosphate - reduced + N-Acetyl-L-glutamyl 5-phosphate | cytosol | 1.2.1.38 | - | -
acetylornithine transaminase | N2-Acetyl-L-ornithine + 2-Oxoglutarate ⇌ L-Glutamate + N-Acetyl-L-glutamate 5-semialdehyde | cytosol | 2.6.1.11 | - | -
glutamate 5-kinase | ATP + L-Glutamate → ADP + L-Glutamate 5-phosphate | cytosol | 2.7.2.11 | - | -
glutamate-5-semialdehyde dehydrogenase | H+ + Nicotinamide adenine dinucleotide phosphate - reduced + L-Glutamate 5-phosphate → Nicotinamide adenine dinucleotide phosphate + Phosphate + L-Glutamate 5-semialdehyde | cytosol | 1.2.1.41 | - | -
L-glutamate 5-semialdehyde dehydratase (spontaneous) | L-Glutamate 5-semialdehyde → H+ + H2O + 1-Pyrroline-5-carboxylate | cytosol | - | - | -
pyrroline-5-carboxylate reductase(nadph) | 2 H+ + Nicotinamide adenine dinucleotide phosphate - reduced + 1-Pyrroline-5-carboxylate → Nicotinamide adenine dinucleotide phosphate + L-Proline | cytosol | 1.5.1.2 | - | -
Proline dehydrogenase | Flavin adenine dinucleotide oxidized [cytosol] + L-Proline [cytosol] → H+ [cytosol] + FADH2 [extracellular space] + 1-Pyrroline-5-carboxylate [cytosol] | several | 1.5.-.-, 1.5.99.8 | - | -
1-pyrroline-5-carboxylate dehydrogenase | Nicotinamide adenine dinucleotide + 2 H2O + 1-Pyrroline-5-carboxylate → H+ + Nicotinamide adenine dinucleotide - reduced + L-Glutamate | cytosol | 1.2.1.88, 1.5.1.12 | - | -
pyrroline-5-carboxylate reductase(nadh) | 2 H+ + Nicotinamide adenine dinucleotide - reduced + 1-Pyrroline-5-carboxylate → Nicotinamide adenine dinucleotide + L-Proline | cytosol | 1.5.1.2, 1.5.99.8 | - | -
N4-Acetylaminobutanal_NAD+ oxidoreductase | Nicotinamide adenine dinucleotide + H2O + N4-Acetylaminobutanal → 2 H+ + Nicotinamide adenine dinucleotide - reduced + 4-Acetamidobutanoate | cytosol | 1.2.1.3 | - | -
ornithine transaminase | 2-Oxoglutarate + Ornithine → L-Glutamate + L-Glutamate 5-semialdehyde | cytosol | 2.6.1.13 | - | -
Aminobutyraldehyde dehydrogenase | Nicotinamide adenine dinucleotide + H2O + 4-Aminobutanal → 2 H+ + Nicotinamide adenine dinucleotide - reduced + 4-Aminobutanoate | cytosol | 1.2.1.-, 1.2.1.19, 1.2.1.3 | - | -
adenosylmethionine decarboxylase | H+ + S-Adenosyl-L-methionine → CO2 + S-Adenosylmethioninamine | cytosol | 4.1.1.50 | - | -
carbamoyl-phosphate synthase (glutamine-hydrolysing) | 2 ATP + H2O + Bicarbonate + L-Glutamine → 2 ADP + 2 H+ + Phosphate + L-Glutamate + Carbamoyl phosphate | cytosol | 6.3.5.5 | - | -
L-1-pyrroline-3-hydroxy-5-carboxylate dehydrogenase | Nicotinamide adenine dinucleotide + 2 H2O + L-1-Pyrroline-3-hydroxy-5-carboxylate → H+ + Nicotinamide adenine dinucleotide - reduced + L-erythro-4-Hydroxyglutamate | cytosol | 1.2.1.88, 1.5.1, 1.5.1.12 | - | -
L-erythro-4-Hydroxyglutamate_2-oxoglutarate aminotransferase | 2-Oxoglutarate + L-erythro-4-Hydroxyglutamate → L-Glutamate + 4-Hydroxy-2-oxoglutarate | cytosol | 2.6.1.23 | - | -

Subsystem: Arginine and proline metabolism